Amino sugar and nucleotide sugar metabolism in Clostridium tyrobutyricum
Subsystem of KBase model GCF_001642655.1, a genome-scale metabolic model of Clostridium tyrobutyricum. It holds 9 reactions and 8 genes.
The model file names no subsystems; reactions are grouped by the subsystem or pathway that their identifiers have in BiGG, VMH, KEGG or MetaCyc, so a group may be only a fragment of its pathway.

- CDP-glucose => H2O + CDP-4-dehydro-6-deoxy-D-glucose in the cytosol. CDPglucose 4,6-hydro-lyase (EC 4.2.1.45), encoded by rfbG. KEGG R02426.
- NADP + UDP-MurNAc <=> NADPH + H+ + UDP-N-acetylglucosamine enolpyruvate in the cytosol. UDP-N-acetylmuramate:NADP+ oxidoreductase (EC 1.1.1.158, 1.3.1.98), encoded by murB. KEGG R03192.
- UDP-N-acetylglucosamine + Phosphoenolpyruvate <=> Phosphate + UDP-N-acetylglucosamine enolpyruvate in the cytosol. Phosphoenolpyruvate:UDP-N-acetyl-D-glucosamine 1-carboxyvinyl-transferase (EC 2.5.1.7), encoded by CTK_RS14540 and murA. KEGG R00660.
- Acetyl-CoA + D-Glucosamine1-phosphate => CoA + H+ + N-Acetyl-D-glucosamine1-phosphate in the cytosol. Acetyl-CoA:D-glucosamine-1-phosphate N-acetyltransferase (EC 2.3.1.157), encoded by glmU. KEGG R05332.
- UTP + N-Acetyl-D-glucosamine1-phosphate <=> PPi + UDP-N-acetylglucosamine in the cytosol. UTP:N-acetyl-alpha-D-glucosamine-1-phosphate uridylyltransferase (EC 2.7.7.23), encoded by glmU. KEGG R00416.
- H2O + UDP-N-acetylglucosamine => UDP + N-Acetyl-D-mannosamine in the cytosol. UDP-N-acetyl-D-glucosamine 2-epimerase (EC 3.2.1.183, 5.1.3.14), encoded by wecB. KEGG R00414.
- UDP-N-acetylglucosamine <=> UDP-N-acetyl-D-galactosamine in the cytosol. UDP-N-acetyl-D-glucosamine 4-epimerase (EC 5.1.3.2, 5.1.3.7), encoded by galE. KEGG R00418.
- UDP-N-acetylglucosamine <=> UDP-N-acetyl-D-mannosamine in the cytosol. UDP-N-acetyl-D-glucosamine 2-epimerase (EC 5.1.3.14), encoded by wecB. KEGG R00420.
- D-Glucosamine1-phosphate <=> D-Glucosamine phosphate in the cytosol. D-Glucosamine 1-phosphate 1,6-phosphomutase (EC 5.4.2.10), encoded by glmM. KEGG R02060.